Glutathione metabolism - Chelativorans sp. BNC1
KEGG pathway mes00480
Organism: Chelativorans sp. BNC1 (Prokaryotes > Bacteria > Alphaproteobacteria > Chelativorans)
Genes are placed on KEGG's reference pathway by orthology. The organism may not use every step.
Class: Metabolism > Metabolism of other amino acids

Glutathione biosynthesis, glutamate => glutathione (module M00118, complete in this genome)
1. L-Glutamate => gamma-L-Glutamyl-L-cysteine. ATP + L-Glutamate + L-Cysteine <=> ADP + Orthophosphate + gamma-L-Glutamyl-L-cysteine (R00894, EC 6.3.2.2). Catalysed by glutamate---cysteine ligase: Meso_0373.
2. gamma-L-Glutamyl-L-cysteine => Glutathione. ATP + gamma-L-Glutamyl-L-cysteine + Glycine <=> ADP + Orthophosphate + Glutathione (R00497, EC 6.3.2.3). Catalysed by glutathione synthase: Meso_3585.

Further reactions
  5-Oxoproline => L-Glutamate. ATP + 5-Oxoproline + 2 H2O <=> ADP + Orthophosphate + L-Glutamate (R00251, EC 3.5.2.9). Catalysed by 5-oxoprolinase (ATP-hydrolysing): Meso_2020.
  NADPH + Glutathione disulfide => NADP+ + Glutathione. 2 Glutathione + NADP+ <=> Glutathione disulfide + NADPH + H+ (R00115, EC 1.8.1.7). Catalysed by glutathione reductase (NADPH): Meso_1461.
  Glutathione => Cys-Gly + L-Glutamate. Glutathione + H2O <=> Cys-Gly + L-Glutamate (R00494, EC 3.4.19.13). Catalysed by gamma-glutamyltranspeptidase / glutathione hydrolase: Meso_1044, Meso_1509.
  Cys-Gly => Glycine + L-Cysteine. Cys-Gly + H2O <=> L-Cysteine + Glycine (R00899, EC 3.4.11.1, 3.4.11.2). Catalysed by leucyl aminopeptidase: Meso_1756, Meso_3953; aminopeptidase N: Meso_0906.
  Glutathione + L-Amino acid => (5-L-Glutamyl)-L-amino acid + Cys-Gly. Glutathione + L-Amino acid <=> Cys-Gly + (5-L-Glutamyl)-L-amino acid (R01262, EC 2.3.2.2). Catalysed by gamma-glutamyltranspeptidase / glutathione hydrolase: Meso_1044, Meso_1509.
  RX + Glutathione => R-S-Glutathione. RX + Glutathione <=> Halide + R-S-Glutathione (R03522, EC 2.5.1.18). Catalysed by glutathione S-transferase: Meso_1469, Meso_1555, Meso_1689, Meso_2547, Meso_3077, Meso_3599.
  R-S-Glutathione => R-S-Cysteinylglycine + L-Glutamate. R-S-Glutathione + H2O <=> R-S-Cysteinylglycine + L-Glutamate (R03916, EC 2.3.2.2). Catalysed by gamma-glutamyltranspeptidase / glutathione hydrolase: Meso_1044, Meso_1509.
  R-S-Cysteinylglycine => S-Substituted L-cysteine + Glycine. R-S-Cysteinylglycine + H2O <=> S-Substituted L-cysteine + Glycine (R04951, EC 3.4.11.1, 3.4.11.2). Catalysed by leucyl aminopeptidase: Meso_1756, Meso_3953; aminopeptidase N: Meso_0906.
  Glutathione <=> Cys-Gly + 5-Oxoproline (R11861, EC 4.3.2.7). Catalysed by glutathione-specific gamma-glutamylcyclotransferase: Meso_3087.
  Glutathione => Glutathione disulfide. 2 Glutathione + ROOH <=> Glutathione disulfide + H2O + ROH (R12578, EC 1.11.1.27). Catalysed by glutaredoxin/glutathione-dependent peroxiredoxin: Meso_0751.
  NADP+ => NADPH. Isocitrate + NADP+ <=> 2-Oxoglutarate + CO2 + NADPH + H+ (R00267, EC 1.1.1.42). Catalysed by isocitrate dehydrogenase: Meso_1267.
  NADP+ => NADPH. 6-Phospho-D-gluconate + NADP+ <=> D-Ribulose 5-phosphate + CO2 + NADPH + H+ (R01528, EC 1.1.1.44). Catalysed by 6-phosphogluconate dehydrogenase: Meso_3946.
  NADP+ => NADPH. beta-D-Glucose 6-phosphate + NADP+ <=> D-Glucono-1,5-lactone 6-phosphate + NADPH + H+ (R02736, EC 1.1.1.363, 1.1.1.49). Catalysed by glucose-6-phosphate 1-dehydrogenase: Meso_0159.
  L-Ornithine => Putrescine. L-Ornithine <=> Putrescine + CO2 (R00670, EC 4.1.1.17). Catalysed by ornithine decarboxylase: Meso_2027, Meso_2715.

Modules complete in this genome
  Glutathione biosynthesis, glutamate => glutathione (M00118)
